AGORA2 Bacillus cereus NVH0597 99: Biosynthesis of 12-, 14- and 16-membered macrolides
Organism: Bacillus cereus NVH0597 99
3 reactions and 2 genes.

- Avermectin B2b aglycone + S-Adenosyl-L-methionine <-> S-Adenosyl-L-homocysteine + Avermectin A2b aglycone + H+ in the cytosol. S-Adenosyl-L-methionine: Avermectin B2b aglycone methyltransferase, encoded by BC059799_RS00080 or WP_000444380.1.
- Avermectin B1a aglycone + S-Adenosyl-L-methionine <-> S-Adenosyl-L-homocysteine + Avermectin A1a aglycone + H+ in the cytosol. S-Adenosyl-L-methionine: Avermectin B1a aglycone methyltransferase, encoded by WP_000444380.1 or BC059799_RS00080.
- Avermectin B1b aglycone + S-Adenosyl-L-methionine <-> S-Adenosyl-L-homocysteine + Avermectin A1b aglycone + H+ in the cytosol. S-Adenosyl-L-methionine:  Avermectin B1b aglycone methyltransferase, encoded by WP_000444380.1 or BC059799_RS00080.

Genes: BC059799_RS00080, WP_000444380.1